Photorhabdus luminescens subsp. laumondii TTO1 (ModelSEED/ProjectNotebooks): Pyrimidine metabolism
Organism: Photorhabdus laumondii subsp. laumondii TTO1
62 reactions and 42 genes.
The model file names no subsystems; reactions are grouped by the subsystem or pathway that their identifiers have in BiGG, VMH, KEGG or MetaCyc, so a group may be only a fragment of its pathway.

- UDP + ATP ⇌ ADP + UTP in the cytosol. ATP:nucleoside-diphosphate phosphatransferase (EC 2.7.4.6), encoded by peg_1296 or peg_2271.
- UTP + Uridine ⇌ UDP + UMP in the cytosol. UTP:uridine 5'-phosphotransferase (EC 2.7.1.48), encoded by peg_1471.
- GTP + Uridine ⇌ GDP + UMP in the cytosol. GTP:uridine 5'-phosphotransferase (EC 2.7.1.48), encoded by peg_1471.
- ITP + Uridine ⇌ IDP + UMP in the cytosol. ITP:uridine 5'-phosphotransferase (EC 2.7.1.48), encoded by peg_1471.
- Cytidine + ITP ⇌ CMP + IDP in the cytosol. ITP:cytidine 5'-phosphotransferase (EC 2.7.1.48), encoded by peg_1534.
- H2O + UMP → H+ + Uridine + Phosphate in the cytosol. Uridine 5'-monophosphate phosphohydrolase (EC 3.1.3.5), encoded by peg_3656.
- ATP + Uridine ⇌ ADP + UMP in the cytosol. ATP:uridine 5'-phosphotransferase (EC 2.7.1.48), encoded by peg_1471.
- ATP + UMP ⇌ ADP + UDP in the cytosol. ATP:nucleoside-phosphate phosphotransferase (EC 2.7.4.14, 2.7.4.22, 2.7.4.4), encoded by peg_643.
- dCTP + Uridine ⇌ dCDP + UMP in the cytosol. dCTP:uridine 5'-phosphotransferase (EC 2.7.1.48), encoded by peg_1471.
- dUTP + Uridine ⇌ UMP + dUDP in the cytosol. dUTP:uridine 5'-phosphotransferase (EC 2.7.1.48), encoded by peg_1471.
- Uridine + TTP ⇌ dTDP + UMP in the cytosol. dTTP:uridine 5'-phosphotransferase (EC 2.7.1.48), encoded by peg_1471.
- dATP + Uridine ⇌ dADP + UMP in the cytosol. dATP:uridine 5'-phosphotransferase (EC 2.7.1.48), encoded by peg_1471.
- dGTP + Uridine ⇌ dGDP + UMP in the cytosol. dGTP:uridine 5'-phosphotransferase (EC 2.7.1.48), encoded by peg_1471.
- dGTP + Cytidine ⇌ CMP + dGDP in the cytosol. dGTP:cytidine 5'-phosphotransferase (EC 2.7.1.48), encoded by peg_1471.
- dATP + Cytidine ⇌ CMP + dADP in the cytosol. dATP:cytidine 5'-phosphotransferase (EC 2.7.1.48), encoded by peg_1471.
- ATP + dTMP ⇌ ADP + dTDP in the cytosol. ATP:dTMP phosphotransferase (EC 2.7.4.12, 2.7.4.13, 2.7.4.9), encoded by peg_2686.
- dTDP + ATP ⇌ ADP + TTP in the cytosol. ATP:nucleoside-diphosphate phosphatransferase (EC 2.7.4.6), encoded by peg_1296 or peg_2271.
- Cytidine + TTP ⇌ CMP + dTDP in the cytosol. dTTP:cytidine 5'-phosphotransferase (EC 2.7.1.48), encoded by peg_1471.
- ATP + dUDP ⇌ ADP + dUTP in the cytosol. ATP:nucleoside-diphosphate phosphatransferase (EC 2.7.4.6), encoded by peg_1296 or peg_2271.
- Cytidine + dUTP ⇌ CMP + dUDP in the cytosol. dUTP:cytidine 5'-phosphotransferase (EC 2.7.1.48), encoded by peg_1471.
- ATP + dUMP ⇌ ADP + dUDP in the cytosol. ATP:dTMP phosphotransferase (EC 2.7.4.4, 2.7.4.9), encoded by peg_643.
- H2O + dUTP → dUMP + PPi in the cytosol. dUTP nucleotidohydrolase (EC 3.6.1.19, 3.6.1.23), encoded by peg_4644 or peg_871.
- 5-10-Methylenetetrahydrofolate + dUMP → Dihydrofolate + dTMP in the cytosol. 5,10-Methylenetetrahydrofolate:dUMP C-methyltransferase (EC 2.1.1.45), encoded by peg_592.
- Thymidine + ATP ⇌ ADP + dTMP in the cytosol. ATP:thymidine 5'-phosphotransferase (EC 2.7.1.21), encoded by peg_2357.
- H2O + dTMP → Thymidine + H+ + Phosphate in the cytosol. Thymidylate 5'-phosphohydrolase (EC 3.1.3.35, 3.1.3.5), encoded by peg_3656.
- H2O + dUMP → H+ + Deoxyuridine + Phosphate in the cytosol. 5'-nucleotidase (dUMP) (EC 3.1.3.5), encoded by peg_685 or peg_3656.
- ATP + Deoxyuridine ⇌ ADP + dUMP in the cytosol. ATP:deoxyuridine 5'-phosphotransferase (EC 2.7.1.21), encoded by peg_2357.
- H+ + Deoxyuridine + Phosphate ⇌ deoxyribose-1-phosphate + Uracil in the cytosol. deoxyuridine:orthophosphate 2-deoxy-D-ribosyltransferase (EC 2.4.2.1, 2.4.2.23, 2.4.2.3), encoded by peg_498.
- PRPP + Uracil → UMP + PPi in the cytosol. UMP:pyrophosphate phosphoribosyltransferase (EC 2.4.2.9), encoded by peg_2064 or peg_2617.
- ribose-5-phosphate + Uracil ⇌ H2O + Pseudouridine 5'-phosphate in the cytosol. Uracil hydro-lyase (adding D-ribose 5-phosphate) (EC 3.2.-.-, 4.2.1.70), encoded by peg_584 or peg_3027 or peg_4314 or peg_2313 or peg_2698 or peg_1203.
- H+ + Uridine + Phosphate ⇌ Ribose 1-phosphate + Uracil in the cytosol. Uridine:orthophosphate ribosyltransferase (EC 2.4.2.2, 2.4.2.3), encoded by peg_4213.
- dCDP + ATP ⇌ dCTP + ADP in the cytosol. ATP:nucleoside-diphosphate phosphatransferase (EC 2.7.4.6), encoded by peg_1296 or peg_2271.
- H+ + dCTP + H2O → NH3 + dUTP in the cytosol. dCTP aminohydrolase (EC 3.5.4.13), encoded by peg_1472.
- dCTP + Cytidine ⇌ CMP + dCDP in the cytosol. dCTP:cytidine 5'-phosphotransferase (EC 2.7.1.48), encoded by peg_1471.
- ATP + dCMP ⇌ ADP + dCDP in the cytosol. ATP:CMP phosphotransferase (EC 2.7.4.14, 2.7.4.25), encoded by peg_1534.
- UTP + Cytidine ⇌ CMP + UDP in the cytosol. UTP:cytidine 5'-phosphotransferase (EC 2.7.1.48), encoded by peg_1471.
- trdrd + UTP → H2O + trdox + dUTP in the cytosol. Ribonucleotide reductase: UTP (EC 1.17.4.2), encoded by peg_4288.
- H+ + NADPH + trdox ⇌ trdrd + NADP in the cytosol. TRDR (EC 1.6.4.5, 1.8.1.9), encoded by peg_1514.
- trdrd + UDP → H2O + trdox + dUDP in the cytosol. 2'-Deoxyuridine 5'-diphosphate:oxidized-thioredoxin (EC 1.17.4.1), encoded by peg_1220 or peg_2908 or peg_1221 or peg_2909 or peg_1219.
- trdrd + CDP → dCDP + H2O + trdox in the cytosol. 2'-Deoxycytidine diphosphate:oxidized-thioredoxin 2'-oxidoreductase (EC 1.17.4.1), encoded by peg_1220 or peg_2908 or peg_1221 or peg_2909 or peg_1219.
- trdrd + CTP → dCTP + H2O + trdox in the cytosol. Ribonucleotide reductase: CTP (EC 1.17.4.2), encoded by peg_4288.
- NH3 + UTP + ATP ⇌ 2 H+ + ADP + CTP + Phosphate in the cytosol. UTP:ammonia ligase(ADP-forming) (EC 6.3.4.2), encoded by peg_872.
- H+ + H2O + CTP → NH3 + UTP in the cytosol. CTP aminohydrolase (EC 3.5.4.13), encoded by peg_1472.
- UTP + ATP + H2O + L-Glutamine → 2 H+ + ADP + CTP + L-Glutamate + Phosphate in the cytosol. UTP:ammonia ligase(ADP-forming) (EC 6.3.4.2), encoded by peg_872.
- CDP + ATP ⇌ ADP + CTP in the cytosol. ATP:nucleoside-diphosphate phosphatransferase (EC 2.7.4.6), encoded by peg_1296 or peg_2271.
- UTP + H2O → UMP + PPi in the cytosol. Uridine triphosphate pyrophosphohydrolase (EC 3.6.1.19, 3.6.1.8), encoded by peg_871.
- 2',3'-Cyclic UMP + H2O → 3'-UMP in the cytosol. 2',3'-Cyclic UMP 3'-nucleotidohydrolase (EC 3.1.4.16), encoded by peg_3750.
- H2O + 2',3'-Cyclic CMP → 3'-CMP in the cytosol. 2',3'-Cyclic CMP 3'-nucleotidohydrolase (EC 3.1.4.16), encoded by peg_3750.
- H2O + S-Dihydroorotate ⇌ H+ + N-Carbamoyl-L-aspartate in the cytosol. (S)-Dihydroorotate amidohydrolase (EC 3.5.2.3), encoded by peg_1721.
- CMP + ATP ⇌ CDP + ADP in the cytosol. ATP:CMP phosphotransferase (EC 2.7.4.14, 2.7.4.25), encoded by peg_1534.
- CMP + H2O → H+ + Cytidine + Phosphate in the cytosol. Cytidine-5'-monophosphate phosphohydrolase (EC 3.1.3.5, 3.1.3.91), encoded by peg_3656.
- Cytidine + ATP ⇌ CMP + ADP in the cytosol. ATP:cytidine 5'-phosphotransferase (EC 2.7.1.-, 2.7.1.213, 2.7.1.48), encoded by peg_1471.
- Cytidine + GTP ⇌ CMP + GDP in the cytosol. GTP:cytidine 5'-phosphotransferase (EC 2.7.1.-, 2.7.1.48), encoded by peg_1471.
- H+ + Cytidine + H2O → NH3 + Uridine in the cytosol. Cytidine aminohydrolase (EC 3.5.4.5), encoded by peg_1462.
- H2O + dCMP → H+ + Phosphate + Deoxycytidine in the cytosol. 2'-Deoxycytidine 5'-monophosphate phosphohydrolase (EC 3.1.3.-, 3.1.3.5), encoded by peg_3656.
- H+ + H2O + Deoxycytidine → NH3 + Deoxyuridine in the cytosol. Deoxycytidine aminohydrolase (EC 3.5.4.14, 3.5.4.5), encoded by peg_1462.
- UDP-glucose + H2O → Glucose-1-phosphate + UMP in the cytosol. UDPglucose pyrophosphohydrolase (EC 3.6.1.45, 3.6.1.8, 3.6.1.9), encoded by peg_3656.
- H2CO3 + 2 ATP + H2O + L-Glutamine → H+ + 2 ADP + Carbamoylphosphate + L-Glutamate + Phosphate in the cytosol. Carbon-dioxide:L-glutamine amido-ligase (ADP-forming, (EC 6.3.5.5), encoded by peg_573 and peg_574.
- Carbamoylphosphate + L-Aspartate → 2 H+ + N-Carbamoyl-L-aspartate + Phosphate in the cytosol. Carbamoyl-phosphate:L-aspartate carbamoyltransferase (EC 2.1.3.2), encoded by peg_4286 or peg_4281.
- O2 + S-Dihydroorotate → Orotate + H2O2 in the cytosol. (S)-Dihydroorotate:oxygen oxidoreductase (EC 1.3.3.1, 1.3.98.1), encoded by peg_3741 or peg_1661.
- PRPP + Orotate → PPi + Orotidylic acid in the cytosol. Orotidine-5'-phosphate:pyrophosphate phosphoribosyltransferase (EC 2.4.2.10), encoded by peg_4646.
- H+ + Orotidylic acid → UMP + CO2 in the cytosol. Orotidine-5'-phosphate carboxy-lyase (EC 4.1.1.23), encoded by peg_2291.

Genes: peg_1462, peg_2064, peg_2617, peg_2291, peg_1471, peg_3656, peg_1534, peg_1220, peg_2908, peg_1221, peg_2909, peg_1219, peg_584, peg_3027, peg_4314, peg_2313, peg_2698, peg_1203, peg_4286, peg_4281, peg_1296, peg_2271, peg_643, peg_3750, peg_1472, peg_1721, peg_1514, peg_4288, peg_592, peg_685, peg_2686, peg_2357, peg_4644, peg_871, peg_872, peg_573, peg_574, peg_4646, peg_3741, peg_1661, peg_4213, peg_498